Base excision repair - Pseudomonas brassicacearum DF41
KEGG pathway pbc03410
Organism: Pseudomonas brassicacearum DF41 (Prokaryotes > Bacteria > other Gammaproteobacteria > Pseudomonas)
Genes are placed on KEGG's reference pathway by orthology. The organism may not use every step.
Class: Genetic Information Processing > Replication and repair

Base excision repair (BER) is the predominant DNA damage repair pathway for the processing of small base lesions, derived from oxidation and alkylation damages. BER is normally defined as DNA repair initiated by lesion-specific DNA glycosylases and completed by either of the two sub-pathways: short-patch BER where only one nucleotide is replaced and long-patch BER where 2-13 nucleotides are replaced. Each sub-pathway of BER relies on the formation of protein complexes that assemble at the site of the DNA lesion and facilitate repair in a coordinated fashion. This process of complex formation appears to provide an increase in specificity and efficiency to the BER pathway, thereby facilitating the maintenance of genome integrity by preventing the accumulation of highly toxic repair intermediates.

Genes
* CD58_00060: 3-methyladenine DNA glycosylase [K01246; EC 3.2.2.20]
* CD58_00190: DNA polymerase I [K02335; EC 2.7.7.7]
* CD58_01635: adenine glycosylase [K03575; EC 3.2.2.31]
* CD58_05720: ssDNA exonuclease RecJ [K07462; EC 3.1.-.-]
* CD58_07445: uracil-DNA glycosylase [K03648; EC 3.2.2.27]
* CD58_09455: NAD-dependent DNA ligase LigA [K01972; EC 6.5.1.2]
* CD58_10550: exonuclease III [K01142; EC 3.1.11.2]
* CD58_12630: DNA-3-methyladenine glycosylase [K01247; EC 3.2.2.21]
* CD58_20495: exodeoxyribonuclease III [K01142; EC 3.1.11.2]
* CD58_23190: endonuclease III [K10773; EC 3.2.2.-, 4.2.99.18]
* CD58_26010: 3-methyladenine DNA glycosylase [K03652; EC 3.2.2.21]
* CD58_27685: NAD-dependent DNA ligase LigB [K01972; EC 6.5.1.2]
* CD58_28100: 5-hydroxymethyluracil DNA glycosylase [K10563; EC 3.2.2.23, 4.2.99.18]
* CD58_28905: exodeoxyribonuclease III [K01142; EC 3.1.11.2]
